Pyrimidine metabolism in an organism or community that the file does not name
Subsystem of bin_7_acI-B2 (joshamilton/Hamilton_acI_2017), a genome-scale metabolic model of an organism or community that the file does not name. It holds 16 reactions and 18 genes.
The model file names no subsystems; reactions are grouped by the subsystem or pathway that their identifiers have in BiGG, VMH, KEGG or MetaCyc, so a group may be only a fragment of its pathway.

reaction | equation | compartment | EC | gene rule | PMID
rxn01018_c: Carbamoyl-phosphate:L-aspartate carbamoyltransferase | L-Aspartate + Carbamoylphosphate -> N-Carbamoyl-L-aspartate | cytosol | 2.1.3.2 | bin_7_acI-B2_CDS_2831 | -
rxn01465_c: (S)-Dihydroorotate amidohydrolase | S-Dihydroorotate <-> N-Carbamoyl-L-aspartate | cytosol | 3.5.2.3 | bin_7_acI-B2_CDS_2832 | -
rxn01518_c: ATP:deoxyuridine 5'-phosphotransferase | Deoxyuridine <-> dUMP | cytosol | 2.7.1.21 | bin_7_acI-B2_CDS_2066 or bin_7_acI-B2_CDS_3422 | -
rxn00710_c: Orotidine-5'-phosphate carboxy-lyase | Orotidylic acid -> UMP | cytosol | 4.1.1.23 | bin_7_acI-B2_CDS_2837 | -
rxn00717_c: Cytosine aminohydrolase | Cytosine -> Uracil | cytosol | 3.5.4.1 | bin_7_acI-B2_CDS_3868 | -
rxn00711_c: UMP:pyrophosphate phosphoribosyltransferase | Uracil + PRPP -> UMP | cytosol | 2.4.2.9 | (bin_7_acI-B2_CDS_2830 or bin_7_acI-B2_CDS_3133) and bin_7_acI-B2_CDS_2830 | -
rxn00776_c: Uracil hydro-lyase (adding D-ribose 5-phosphate) | Uracil + ribose-5-phosphate -> Pseudouridine 5'-phosphate | cytosol | 3.2.-.-, 4.2.1.70 | (unknown gene and bin_7_acI-B2_CDS_2660) or unknown genes and bin_7_acI-B2_CDS_3705) | -
rxn01799_c: deoxyuridine:orthophosphate 2-deoxy-D-ribosyltransferase | Deoxyuridine <-> Uracil + deoxyribose-1-phosphate | cytosol | 2.4.2.1, 2.4.2.23, 2.4.2.3 | bin_7_acI-B2_CDS_2350 | -
rxn01143_c: ATP:thymidine 5'-phosphotransferase | Thymidine <-> dTMP | cytosol | 2.7.1.21 | bin_7_acI-B2_CDS_2066 or bin_7_acI-B2_CDS_3422 | -
rxn01360_c: (S)-Dihydroorotate:oxygen oxidoreductase | S-Dihydroorotate -> Orotate | cytosol | 1.3.3.1, 1.3.98.1 | bin_7_acI-B2_CDS_2835 and bin_7_acI-B2_CDS_2836 | -
rxn01025_c: 5-Methylcytosine aminohydrolase | 5-Methylcytosine -> Thymine | cytosol | 3.5.4.1 | bin_7_acI-B2_CDS_3868 | -
rxn01672_c: dCTP aminohydrolase | dCTP -> dUTP | cytosol | 3.5.4.13 | bin_7_acI-B2_CDS_2673 or bin_7_acI-B2_CDS_3556 | -
rxn05289_c: TRDR | trdox <-> trdrd | cytosol | 1.6.4.5, 1.8.1.9 | bin_7_acI-B2_CDS_3350 or bin_7_acI-B2_CDS_3540 | -
rxn00410_c: UTP:ammonia ligase(ADP-forming) | UTP <-> CTP | cytosol | 6.3.4.2 | bin_7_acI-B2_CDS_3699 | -
rxn00407_c: CTP aminohydrolase | CTP -> UTP | cytosol | 3.5.4.13 | bin_7_acI-B2_CDS_2673 or bin_7_acI-B2_CDS_3556 | -
rxn00412_c: UTP:ammonia ligase(ADP-forming) | UTP -> CTP | cytosol | 6.3.4.2 | bin_7_acI-B2_CDS_3699 | -

Genes: bin_7_acI-B2_CDS_2831, bin_7_acI-B2_CDS_2066, bin_7_acI-B2_CDS_3422, bin_7_acI-B2_CDS_2837, bin_7_acI-B2_CDS_3868, bin_7_acI-B2_CDS_3699, bin_7_acI-B2_CDS_2830, bin_7_acI-B2_CDS_3133, bin_7_acI-B2_CDS_2660, bin_7_acI-B2_CDS_3705, bin_7_acI-B2_CDS_2835, bin_7_acI-B2_CDS_2836, bin_7_acI-B2_CDS_2832, bin_7_acI-B2_CDS_2673, bin_7_acI-B2_CDS_3556, bin_7_acI-B2_CDS_3350, bin_7_acI-B2_CDS_3540, bin_7_acI-B2_CDS_2350